One subsystem of 392021.5 (emmamglass/PATHGENN), a genome-scale metabolic model of Rickettsia rickettsii str. 'Sheila Smith': 4 reactions and 2 genes.
The model file names no subsystems; reactions are grouped by the subsystem or pathway that their identifiers have in BiGG, VMH, KEGG or MetaCyc, so a group may be only a fragment of its pathway.
Gene identifiers with a prefix, such as cft:CFF04554_1068, appear to be sequence matches in KEGG and can belong to other species.

1. O-Phospho-4-hydroxy-L-threonine phospho-lyase (adding water), EC 4.2.3.1
   4-(Phosphonooxy)-threonine + H2O => 4-Hydroxy-L-threonine + Phosphate  (cytosol)
   Genes: cft:CFF04554_1068

2. NAD-dependent threonine 4-phosphate dehydrogenase, EC 1.1.1.262
   NAD + 4-(Phosphonooxy)-threonine <=> 2-Amino-3-oxo-4-phosphonooxybutyrate + NADH + H+  (cytosol)
   Genes: rhj:HZY79_12550

3. rxn05116
   H+ + 2-Amino-3-oxo-4-phosphonooxybutyrate => 3-Amino-2-oxopropyl phosphate + CO2  (cytosol)
   Genes: rhj:HZY79_12550

4. Atp:Pyridoxine 5'-Phosphotransferase, EC 2.7.1.-, 2.7.1.35
   ATP + Pyridoxol <=> ADP + H+ + Pyridoxine phosphate  (cytosol)

Genes: cft:CFF04554_1068, rhj:HZY79_12550

Subsystem: Vitamin B6 metabolism